Purine catabolism in Acinetobacter baumannii ABNIH16
Subsystem of AGORA2 Acinetobacter baumannii ABNIH16, a genome-scale metabolic model of Acinetobacter baumannii ABNIH16, version 2.01. It holds 13 reactions and 13 genes.

1. 5aizc decarboxylase (5AIZCDC), EC 4.1.1.21
   5-amino-1-(5-phospho-D-ribosyl)imidazole-4-carboxylate + H+ => 5-amino-1-(5-phospho-D-ribosyl)imidazole + CO2  (cytosol)
   Genes: (ABNIH16_RS37025 and ABNIH16_RS37030) or ABNIH16_RS37025 or ABNIH16_RS37030

2. Adenosine Deaminase (ADA), EC 3.5.4.4
   Adenosine + H2O + H+ => Inosine + Ammonium  (cytosol)
   Genes: ABNIH16_RS35530 or ABNIH16_RS31060

3. Purine-Nucleoside Phosphorylase (Inosine) (PUNP5), EC 2.4.2.1, 2.4.2.15
   Inosine + phosphate <=> Hypoxanthine + alpha-D-Ribose 1-phosphate  (cytosol)
   Genes: ABNIH16_RS32440

4. Purine-Nucleoside Phosphorylase (Deoxyinosine) (PUNP6), EC 2.4.2.1, 2.4.2.4
   Deoxyinosine + phosphate <=> 2-Deoxy-D-ribose 1-phosphate + Hypoxanthine  (cytosol)
   Genes: ABNIH16_RS32440

5. Purine-Nucleoside Phosphorylase (Deoxyadenosine) (PUNP2), EC 2.4.2.1
   2-deoxyadenosine + phosphate <=> 2-Deoxy-D-ribose 1-phosphate + Adenine  (cytosol)
   Genes: ABNIH16_RS32440

6. Purine-Nucleoside Phosphorylase (Deoxyguanosine) (PUNP4), EC 2.4.2.1, 2.4.2.4
   Deoxyguanosine + phosphate <=> 2-Deoxy-D-ribose 1-phosphate + Guanine  (cytosol)
   Genes: ABNIH16_RS32440

7. Guanine Deaminase (GUAD), EC 3.5.4.3
   Guanine + H2O + H+ => Ammonium + Xanthine  (cytosol)
   Genes: ABNIH16_RS37075

8. xanthine phosphoribosyltransferase (XPPT), EC 2.4.2.22, 2.4.2.8
   5-Phospho-alpha-D-ribose 1-diphosphate + Xanthine => Diphosphate + Xanthosine 5-phosphate  (cytosol)
   Genes: ABNIH16_RS35005 or ABNIH16_RS21160

9. Xanthine:NAD+ Oxidoreductase (r0502), EC 1.17.1.4
   H2O + NAD+ + Xanthine => H+ + NADH + Urate  (cytosol)
   Genes: ABNIH16_RS35025 and ABNIH16_RS35030 and ABNIH16_RS35025

10. Purine-Nucleoside Phosphorylase (Guanosine) (PUNP3), EC 2.4.2.1, 2.4.2.15
   Guanosine + phosphate <=> Guanine + alpha-D-Ribose 1-phosphate  (cytosol)
   Genes: ABNIH16_RS32440

11. Allantoate amidinohydrolase (ALLTAH), EC 3.5.3.4
   allantoate + H2O <=> (-)-Ureidoglycolate + Urea  (cytosol)
   Genes: ABNIH16_RS32755

12. (S)(+)-Allantoin racemase (ALLTNR)
   Allantoin <=> (R)-Allantoin  (cytosol)
   Genes: ABNIH16_RS35745

13. 5-Nucleotidase (IMP) (NTD11), EC 3.1.3.5, 3.1.3.99
   H2O + IMP => Inosine + phosphate  (cytosol)
   Genes: ABNIH16_RS33155

Genes: ABNIH16_RS37025, ABNIH16_RS37030, ABNIH16_RS35530, ABNIH16_RS31060, ABNIH16_RS32755, ABNIH16_RS35745, ABNIH16_RS37075, ABNIH16_RS33155, ABNIH16_RS32440, ABNIH16_RS35005, ABNIH16_RS21160, ABNIH16_RS35025, ABNIH16_RS35030